Organism: Mus musculus
Category: Metabolic
Propagated by homology from PW026668

Reactions among these elements:
1. Dihydroxyacetone phosphate + NADH => Glycerol 3-phosphate + NAD; enzyme: Glycerol-3-phosphate dehydrogenase [NAD(+)], cytoplasmic (Gpd1)
2. Stearidonoyl-CoA + Glycerol 3-phosphate => Coenzyme A + LysoPA(18:4(6Z,9Z,12Z,15Z)/0:0); enzyme: Glycerol-3-phosphate acyltransferase (Gpam)
3. LysoPA(18:4(6Z,9Z,12Z,15Z)/0:0) + Docosanoyl-CoA => Coenzyme A + PA(18:4(6Z,9Z,12Z,15Z)/22:0); enzyme: 1-Acyl-sn-glycerol-3-phosphate acyltransferase (Agpat2)
4. PA(18:4(6Z,9Z,12Z,15Z)/22:0) + Water => DG(18:4(6Z,9Z,12Z,15Z)/22:0/0:0) + Phosphate; enzyme: Phosphatidate phosphatase (Lpin1)
5. DG(18:4(6Z,9Z,12Z,15Z)/22:0/0:0) + Stearidonoyl-CoA => TG(18:4(6Z,9Z,12Z,15Z)/22:0/18:4(6Z,9Z,12Z,15Z)) + Coenzyme A; enzyme: Diacylglycerol O-acyltransferase

Proteins:
Glycerol-3-phosphate dehydrogenase [NAD(+)], cytoplasmic (Gpd1, P13707); Glycerol-3-phosphate dehydrogenase [NAD(+)], cytoplasmic (Gpd1, Q5DTS5); Glycerol-3-phosphate acyltransferase; 1-acyl-sn-glycerol-3-phosphate acyltransferase

Genes in the diagram:
Gpam, Agpat1, Lpin1, Dgat1

Metabolites:
Coenzyme A; DG(18:4(6Z,9Z,12Z,15Z)/22:0/0:0); Dihydroxyacetone phosphate; Docosanoyl-CoA; Glycerol 3-phosphate; Hydrogen Ion; LysoPA(18:4(6Z,9Z,12Z,15Z)/0:0); NAD; NADH; PA(18:4(6Z,9Z,12Z,15Z)/22:0); Phosphate; Stearidonoyl-CoA; TG(18:4(6Z,9Z,12Z,15Z)/22:0/18:4(6Z,9Z,12Z,15Z)); Water

Summary:
A triglyceride (TG, triacylglycerol, TAG, or triacylglyceride) is an ester derived from glycerol and three fatty acids. Triglycerides are the main constituents of body fat in humans and other animals, as well as vegetable fat. They are also present in the blood to enable the bidirectional transference of adipose fat and blood glucose from the liver, and are a major component of human skin oils. (Wikipedia) De novo biosynthesis of triglycerides is also known as the phosphatidic acid pathway, and it is mainly associated with the liver and adipose tissue. All membrane-localized enzymes are coloured dark green in the image. First, dihydroxyacetone phosphate (or glycerone phosphate) from glycolysis is used by the cytosolic enzyme glycerol-3-phosphate dehydrogenase [NAD(+)] to synthesize sn-glycerol 3-phosphate. Second, the mitochondrial outer membrane enzyme glycerol-3-phosphate acyltransferase esterifies an acyl-group to the sn-1 position of sn-glycerol 3-phosphate to form 1-acyl-sn-glycerol 3-phosphate (lysophosphatidic acid or LPA). The next three steps are localized to the endoplasmic reticulum membrane. The enzyme 1-acyl-sn-glycerol-3-phosphate acyltransferase converts LPA into phosphatidic acid (1,2-diacyl-sn-glycerol 3-phosphate) by esterifying an acyl-group to the sn-2 position of the glycerol backbone. Next, magnesium-dependent phosphatidate phosphatase catalyzes the conversion of phosphatidic acid into diacylglycerol. Last, the enzyme diacylglycerol O-acyltransferase synthesizes triacylglycerol from diacylglycerol and a fatty acyl-CoA.

Pathway: De Novo Triacylglycerol Biosynthesis TG(18:4(6Z,9Z,12Z,15Z)/22:0/18:4(6Z,9Z,12Z,15Z)) (PW140468)